Pathway: Citrate cycle (TCA cycle) - Corynebacterium pseudotuberculosis PAT10
KEGG pathway cpz00020
Organism: Corynebacterium pseudotuberculosis PAT10 (Prokaryotes > Bacteria > Actinomycetota > Corynebacterium)
Projected from a reference pathway through KEGG orthologs, so not all of it need apply to this organism.
Class: Metabolism > Carbohydrate metabolism

Citrate cycle (TCA cycle, Krebs cycle) (module M00009, complete in this genome):
Step 1: Acetyl-CoA + Oxaloacetate <=> Citrate. Citrate + CoA <=> Acetyl-CoA + H2O + Oxaloacetate (R00351, EC 2.3.3.1). Catalysed by citrate synthase: gltA (CpPAT10_0606).
Step 2: Citrate <=> Isocitrate. Citrate <=> cis-Aconitate + H2O (R01325, EC 4.2.1.3). Catalysed by aconitate hydratase A / 2-methylisocitrate dehydratase: acnA (CpPAT10_1074). Then: Isocitrate <=> cis-Aconitate + H2O (R01900, EC 4.2.1.3). Catalysed by aconitate hydratase A / 2-methylisocitrate dehydratase: acnA. Alternatively: Citrate <=> Isocitrate (R01324, EC 4.2.1.3). Catalysed by aconitate hydratase A / 2-methylisocitrate dehydratase: acnA.
Step 3: Isocitrate => 2-Oxoglutarate. Isocitrate + NADP+ <=> Oxalosuccinate + NADPH + H+ (R01899, EC 1.1.1.42). Catalysed by isocitrate dehydrogenase: icd (CpPAT10_0461). Then: Oxalosuccinate <=> 2-Oxoglutarate + CO2 (R00268, EC 1.1.1.42). Catalysed by isocitrate dehydrogenase: icd. Alternatively: Isocitrate + NADP+ <=> 2-Oxoglutarate + CO2 + NADPH + H+ (R00267, EC 1.1.1.42). Catalysed by isocitrate dehydrogenase: icd.
Step 4: 2-Oxoglutarate + Enzyme N6-(lipoyl)lysine => [Dihydrolipoyllysine-residue succinyltransferase] S-succinyldihydrolipoyllysine. 2-Oxoglutarate + Thiamin diphosphate <=> 3-Carboxy-1-hydroxypropyl-ThPP + CO2 (R00621, EC 1.2.4.2). Catalysed by multifunctional 2-oxoglutarate metabolism enzyme: odhA (CpPAT10_0796). Then: 3-Carboxy-1-hydroxypropyl-ThPP + Enzyme N6-(lipoyl)lysine <=> [Dihydrolipoyllysine-residue succinyltransferase] S-succinyldihydrolipoyllysine + Thiamin diphosphate (R03316, EC 1.2.4.2). Catalysed by multifunctional 2-oxoglutarate metabolism enzyme: odhA. Alternatively: 2-Oxoglutarate + Enzyme N6-(lipoyl)lysine <=> [Dihydrolipoyllysine-residue succinyltransferase] S-succinyldihydrolipoyllysine + CO2 (R01700, EC 1.2.4.2). Catalysed by multifunctional 2-oxoglutarate metabolism enzyme: odhA.
Step 5: [Dihydrolipoyllysine-residue succinyltransferase] S-succinyldihydrolipoyllysine <=> Succinyl-CoA + Enzyme N6-(dihydrolipoyl)lysine. Succinyl-CoA + Enzyme N6-(dihydrolipoyl)lysine <=> CoA + [Dihydrolipoyllysine-residue succinyltransferase] S-succinyldihydrolipoyllysine (R02570, EC 2.3.1.61). Catalysed by multifunctional 2-oxoglutarate metabolism enzyme: odhA.
Step 6: Enzyme N6-(dihydrolipoyl)lysine <=> Enzyme N6-(lipoyl)lysine. Enzyme N6-(dihydrolipoyl)lysine + NAD+ <=> Enzyme N6-(lipoyl)lysine + NADH + H+ (R07618, EC 1.8.1.4). Catalysed by dihydrolipoyl dehydrogenase: lpd (CpPAT10_0245).
Step 7: Succinyl-CoA <=> Succinate. Succinyl-CoA + Acetate <=> Acetyl-CoA + Succinate (R10343, EC 2.8.3.18). Catalysed by succinyl-CoA:acetate CoA-transferase: cat1 (CpPAT10_1707).
Step 8: Succinate <=> Fumarate. Quinone + Succinate <=> Hydroquinone + Fumarate (R02164, EC 1.3.5.1). Catalysed by succinate dehydrogenase flavoprotein subunit: sdhA (CpPAT10_0248); succinate dehydrogenase iron-sulfur subunit: sdhB (CpPAT10_0249); succinate dehydrogenase cytochrome b subunit: sdhC (CpPAT10_0247).
Step 9: Fumarate <=> (S)-Malate. (S)-Malate <=> Fumarate + H2O (R01082, EC 4.2.1.2). Catalysed by fumarate hydratase, class II: fumC (CpPAT10_0735).
Step 10: (S)-Malate => Oxaloacetate. (S)-Malate + NAD+ <=> Oxaloacetate + NADH + H+ (R00342, EC 1.1.1.37). Catalysed by malate dehydrogenase: mdh (CpPAT10_1596). Alternatively: (S)-Malate + Quinone <=> Oxaloacetate + Hydroquinone (R00361, EC 1.1.5.4). Catalysed by malate dehydrogenase (quinone): mqo (CpPAT10_1290).

Further reactions:
  Pyruvate + Thiamin diphosphate => 2-(alpha-Hydroxyethyl)thiamine diphosphate. Pyruvate + Thiamin diphosphate <=> 2-(alpha-Hydroxyethyl)thiamine diphosphate + CO2 (R00014, EC 1.2.4.1). Catalysed by pyruvate dehydrogenase E1 component: aceE (CpPAT10_1498).
  2-(alpha-Hydroxyethyl)thiamine diphosphate + Enzyme N6-(lipoyl)lysine <=> [Dihydrolipoyllysine-residue acetyltransferase] S-acetyldihydrolipoyllysine + Thiamin diphosphate (R03270, EC 1.2.4.1). Catalysed by pyruvate dehydrogenase E1 component: aceE.
  Oxaloacetate => Phosphoenolpyruvate. GTP + Oxaloacetate <=> GDP + Phosphoenolpyruvate + CO2 (R00431, EC 4.1.1.32). Catalysed by phosphoenolpyruvate carboxykinase (GTP): pckG (CpPAT10_1949).
  Oxaloacetate => Phosphoenolpyruvate. ITP + Oxaloacetate <=> IDP + Phosphoenolpyruvate + CO2 (R00726, EC 4.1.1.32). Catalysed by phosphoenolpyruvate carboxykinase (GTP): pckG.
  Pyruvate => Oxaloacetate. ATP + Pyruvate + HCO3- <=> ADP + Orthophosphate + Oxaloacetate (R00344, EC 6.4.1.1). Catalysed by pyruvate carboxylase: pyc (CpPAT10_0478).

Modules complete in this genome:
  Citrate cycle, first carbon oxidation, oxaloacetate => 2-oxoglutarate (M00010)
  Citrate cycle, second carbon oxidation, 2-oxoglutarate => oxaloacetate (M00011)
  Gluconeogenesis, oxaloacetate => fructose-6P (M00003)
  Citrate cycle (TCA cycle, Krebs cycle) (M00009)
